AGORA2 Pseudomonas putida F1: Glycerophospholipid metabolism (part 1 of 2)
Organism: Pseudomonas putida F1
182 reactions and 25 genes.
Reactions are grouped by the subsystem they have in other AGORA2 strains.

1. 14-methyl-hexa-decanoyl-ACP[acyl-carrier-protein] transferase, EC 2.3.1.180
   14-methyl-hexa-decanoyl-ACP + CoA ⇌ acyl carrier protein + fa12coa,Anteiso-C17:0 CoA Anteisoheptadecanoyl-CoA  (cytoplasm)
   Genes: g.1033.peg.3088

2. 2-methylbutanoyl-CoA[acyl-carrier-protein] transferase, EC 2.3.1.180
   2-methylbutanoyl-CoA(4-) + acyl carrier protein ⇌ 2-methylbutanoyl-ACP,2-methylbutyryl-ACP + CoA  (cytoplasm)
   Genes: g.1033.peg.3088

3. 12-methyl-tetra-decanoyl-ACP[acyl-carrier-protein] transferase, EC 2.3.1.180
   12-methyl-tetra-decanoyl-ACP + CoA ⇌ acyl carrier protein + fa4coa,Anteiso-C15:0 CoA Anteisopentadecanoyl-CoA  (cytoplasm)
   Genes: g.1033.peg.3088

4. 2-methylpropionyl-CoA[acyl-carrier-protein] transferase, EC 2.3.1.180
   acyl carrier protein + isobutyryl-CoA(4-) ⇌ 2-methylpropionyl-ACP,isobutyryl-ACP + CoA  (cytoplasm)
   Genes: g.1033.peg.3088

5. 14-methyl-pentadecanoyl-ACP[acyl-carrier-protein] transferase, EC 2.3.1.180
   14-methyl-pentadecanoyl-ACP + CoA ⇌ acyl carrier protein + fa6coa,Iso-C16:0 CoA Isohexadecanoyl-CoA  (cytoplasm)
   Genes: g.1033.peg.3088

6. 15-methyl-hexa-decanoyl-ACP[acyl-carrier-protein] transferase, EC 2.3.1.180
   15-methyl-hexa-decanoyl-ACP + CoA ⇌ acyl carrier protein + fa11coa, Iso-C17:0 CoA Isoheptadecanoyl-CoA  (cytoplasm)
   Genes: g.1033.peg.3088

7. 13-methyl-tetra-decanoyl-ACP[acyl-carrier-protein] transferase, EC 2.3.1.180
   13-methyl-tetra-decanoyl-ACP + CoA ⇌ acyl carrier protein + fa3coa,Iso-C15:0 CoA Isopentadecanoyl-CoA  (cytoplasm)
   Genes: g.1033.peg.3088

8. 12-methyl-tridecanoyl-ACP[acyl-carrier-protein] transferase, EC 2.3.1.180
   12-methyl-tridecanoyl-ACP + CoA ⇌ acyl carrier protein + fa1coa,Iso-C14:0 CoA Isotetradecanoyl-CoA  (cytoplasm)
   Genes: g.1033.peg.3088

9. 3-methylbutanoyl-CoA[acyl-carrier-protein] transferase, EC 2.3.1.180
   acyl carrier protein + Isovaleryl-CoA ⇌ 3-methylbutanoyl-ACP,isovaleryl-ACP + CoA  (cytoplasm)
   Genes: g.1033.peg.3088

10. hexadecanoyl-ACP[acyl-carrier-protein] transferase, EC 2.3.1.180
   CoA + Palmitoyl-ACP (n-C16:0ACP) ⇌ acyl carrier protein + Palmitoyl-CoA (n-C16:0CoA)  (cytoplasm)
   Genes: g.1033.peg.3088

11. stearyl-ACP[acyl-carrier-protein] transferase, EC 2.3.1.180
   CoA + Octadecanoyl-ACP (n-C18:0ACP) ⇌ acyl carrier protein + Stearoyl-CoA (n-C18:0CoA)  (cytoplasm)
   Genes: g.1033.peg.3088

12. tetradecanoyl-ACP[acyl-carrier-protein] transferase, EC 2.3.1.180
   CoA + Myristoyl-ACP (n-C14:0ACP) ⇌ acyl carrier protein + Tetradecanoyl-CoA (n-C14:0CoA)  (cytoplasm)
   Genes: g.1033.peg.3088

13. myristoyl-1-acylglycerol-3-phosphate O-acyltransferase, EC 2.3.1.51
   1-tetradecanoyl-sn-glycerol 3-phosphate + Tetradecanoyl-CoA (n-C14:0CoA) → CoA + 1,2-ditetradecanoyl-sn-glycerol 3-phosphate  (cytoplasm)
   Genes: g.1033.peg.3857 or g.1033.peg.5028 or g.1033.peg.5059

14. CDP-diacylglycerol synthetase (n-C14:0), EC 2.7.7.41
   CTP + H+ + 1,2-ditetradecanoyl-sn-glycerol 3-phosphate → CDP-1,2-ditetradecanoylglycerol + Diphosphate  (cytoplasm)
   Genes: g.1033.peg.3084

15. Phosphatidylglycerol synthase (n-C14:0), EC 2.7.8.5
   CDP-1,2-ditetradecanoylglycerol + Glycerol 3-phosphate → CMP + H+ + Phosphatidylglycerophosphate (ditetradecanoyl, n-C14:0)  (cytoplasm)
   Genes: g.1033.peg.37

16. phosphatidylglycerol phosphate phosphatase (n-C14:0), EC 3.1.3.27
   H2O + Phosphatidylglycerophosphate (ditetradecanoyl, n-C14:0) → Phosphatidylglycerol (ditetradecanoyl, n-C14:0) + phosphate  (cytoplasm)
   Genes: g.1033.peg.4531

17. myristoyl-cardiolipin synthase, EC 2.7.8.-
   2 Phosphatidylglycerol (ditetradecanoyl, n-C14:0) ⇌ cardiolipin (tetratetradecanoyl, n-C14:0) + Glycerol  (cytoplasm)
   Genes: g.1033.peg.4100 or g.1033.peg.4239 or g.1033.peg.5214 or g.1033.peg.1076

18. palmitoyl-cardiolipin synthase, EC 2.7.8.-
   2 Phosphatidylglycerol (dihexadecanoyl, n-C16:0) ⇌ cardiolipin (tetrahexadecanoyl, n-C16:0) + Glycerol  (cytoplasm)
   Genes: g.1033.peg.4239 or g.1033.peg.4100 or g.1033.peg.1076 or g.1033.peg.5214

19. stearoyl-cardiolipin synthase, EC 2.7.8.-
   2 Phosphatidylglycerol (dioctadecanoyl, n-C18:0) ⇌ cardiolipin (tetraoctadecanoyl, n-C18:0) + Glycerol  (cytoplasm)
   Genes: g.1033.peg.1076 or g.1033.peg.5214 or g.1033.peg.4100 or g.1033.peg.4239

20. anteisopentadecanoyl-cardiolipin synthase, EC 2.7.8.-
   2 Phosphatidylglycerol (12-methyl-tetradecanoyl, anteiso-C15) ⇌ cardiolipin (12-methyl-tetradecanoyl, anteiso-C15) + Glycerol  (cytoplasm)
   Genes: g.1033.peg.4100 or g.1033.peg.4239 or g.1033.peg.1076 or g.1033.peg.5214

21. anteisoheptadecanoyl-cardiolipin synthase, EC 2.7.8.-
   2 Phosphatidylglycerol (14-methyl-hexadecanoyl, anteiso-C17) ⇌ cardiolipin (14-methyl-hexadecanoyl, anteiso-C17) + Glycerol  (cytoplasm)
   Genes: g.1033.peg.1076 or g.1033.peg.5214 or g.1033.peg.4239 or g.1033.peg.4100

22. isotetradecanoyl-cardiolipin synthase, EC 2.7.8.-
   2 Phosphatidylglycerol (12-methyltridecanoyl, iso-C14) ⇌ cardiolipin (12-methyl-tridecanoyl, iso-C14) + Glycerol  (cytoplasm)
   Genes: g.1033.peg.4100 or g.1033.peg.4239 or g.1033.peg.5214 or g.1033.peg.1076

23. isopentadecanoyl-cardiolipin synthase, EC 2.7.8.-
   2 Phosphatidylglycerol (13-methyltetradecanoyl, iso-C15) ⇌ cardiolipin (13-methyl-tetradecanoyl, iso-C15) + Glycerol  (cytoplasm)
   Genes: g.1033.peg.4100 or g.1033.peg.4239 or g.1033.peg.5214 or g.1033.peg.1076

24. isohexadecanoyl-cardiolipin synthase, EC 2.7.8.-
   2 Phosphatidylglycerol (14-methylpentadecanoyl, iso-C16) ⇌ cardiolipin (14-methyl-pentadecanoyl, iso-C16) + Glycerol  (cytoplasm)
   Genes: g.1033.peg.1076 or g.1033.peg.5214 or g.1033.peg.4100 or g.1033.peg.4239

25. isoheptadecanoyl-cardiolipin synthase, EC 2.7.8.-
   2 Phosphatidylglycerol (15-methyl-hexadecanoyl, iso-C17) ⇌ cardiolipin (15-methyl-hexadecanoyl, iso-C17) + Glycerol  (cytoplasm)
   Genes: g.1033.peg.1076 or g.1033.peg.5214 or g.1033.peg.4239 or g.1033.peg.4100

26. Glycerol Kinase, EC 2.7.1.30
   ATP + Glycerol → ADP + Glycerol 3-phosphate + H+  (cytoplasm)
   Genes: g.1033.peg.643

27. glycerol-3-phosphate acyltransferase (C12:0), EC 2.3.1.15
   Dodecanoyl-ACP (n-C12:0ACP) + Glycerol 3-phosphate → 1-acyl-sn-glycerol 3-phosphate(2-) + acyl carrier protein  (cytoplasm)
   Genes: g.1033.peg.3953 or (g.1033.peg.3545 and g.1033.peg.3241)

28. 1-tetradecanoyl-sn-glycerol 3-phosphate O-acyltransferase (n-C12:0), EC 2.3.1.51
   1-acyl-sn-glycerol 3-phosphate(2-) + Dodecanoyl-ACP (n-C12:0ACP) → acyl carrier protein + 1,2-didodecanoyl-sn-glycerol 3-phosphate  (cytoplasm)
   Genes: g.1033.peg.5059 or g.1033.peg.3857 or g.1033.peg.5028

29. CDP-diacylglycerol synthetase (n-C12:0), EC 2.7.7.41
   CTP + H+ + 1,2-didodecanoyl-sn-glycerol 3-phosphate → CDP-1,2-didodecanoylglycerol + Diphosphate  (cytoplasm)
   Genes: g.1033.peg.3084

30. Phosphatidylglycerol synthase (n-C12:0), EC 2.7.8.5
   CDP-1,2-didodecanoylglycerol + Glycerol 3-phosphate → CMP + H+ + Phosphatidylglycerophosphate (didodecanoyl, n-C12:0)  (cytoplasm)
   Genes: g.1033.peg.37

31. phosphatidylglycerol phosphate phosphatase (n-C14:0), EC 3.1.3.27
   H2O + Phosphatidylglycerophosphate (didodecanoyl, n-C12:0) → Phosphatidylglycerol (didodecanoyl, n-C12:0) + phosphate  (cytoplasm)
   Genes: g.1033.peg.4531

32. Phosphatidylserine syntase (n-C12:0), EC 2.7.8.8
   CDP-1,2-didodecanoylglycerol + L-serine → CMP + H+ + phosphatidylserine (didodecanoyl, n-C12:0)  (cytoplasm)
   Genes: g.1033.peg.3889 or g.1033.peg.1012

33. Phosphatidylserine decarboxylase (n-C12:0), EC 4.1.1.65
   H+ + phosphatidylserine (didodecanoyl, n-C12:0) → CO2 + phosphatidylethanolamine (didodecanoyl, n-C12:0)  (cytoplasm)
   Genes: g.1033.peg.4109

34. Lysophospholipase L1 (2-acylglycerophosphotidate, n-C12:0), EC 3.1.1.5
   1-acyl-sn-glycerol 3-phosphate(2-) + H2O → laurate + Glycerol 3-phosphate + H+  (cytoplasm)
   Genes: g.1033.peg.4343 or g.1033.peg.826

35. glycerol-3-phosphate acyltransferase (C14:0), EC 2.3.1.15
   Glycerol 3-phosphate + Myristoyl-ACP (n-C14:0ACP) → 1-tetradecanoyl-sn-glycerol 3-phosphate + acyl carrier protein  (cytoplasm)
   Genes: g.1033.peg.3953 or (g.1033.peg.3545 and g.1033.peg.3241)

36. 1-tetradecanoyl-sn-glycerol 3-phosphate O-acyltransferase (n-C14:0), EC 2.3.1.51
   1-tetradecanoyl-sn-glycerol 3-phosphate + Myristoyl-ACP (n-C14:0ACP) → acyl carrier protein + 1,2-ditetradecanoyl-sn-glycerol 3-phosphate  (cytoplasm)
   Genes: g.1033.peg.5059 or g.1033.peg.3857 or g.1033.peg.5028

37. Lysophospholipase L1 (2-acylglycerophosphotidate, n-C14:0), EC 3.1.1.5
   1-tetradecanoyl-sn-glycerol 3-phosphate + H2O → Glycerol 3-phosphate + H+ + tetradecanoate (n-C14:0)  (cytoplasm)
   Genes: g.1033.peg.4343 or g.1033.peg.826

38. glycerol-3-phosphate acyltransferase (C14:1), EC 2.3.1.15
   Glycerol 3-phosphate + cis-tetradec-7-enoyl-[acyl-carrier protein] (n-C14:1) → 1-tetradec-7-enoyl-sn-glycerol 3-phosphate + acyl carrier protein  (cytoplasm)
   Genes: g.1033.peg.3953 or (g.1033.peg.3545 and g.1033.peg.3241)

39. 1-tetradec-7-enoyl-sn-glycerol 3-phosphate O-acyltransferase (n-C14:1), EC 2.3.1.51
   1-tetradec-7-enoyl-sn-glycerol 3-phosphate + cis-tetradec-7-enoyl-[acyl-carrier protein] (n-C14:1) → acyl carrier protein + 1,2-ditetradec-7-enoyl-sn-glycerol 3-phosphate  (cytoplasm)
   Genes: g.1033.peg.5028 or g.1033.peg.3857 or g.1033.peg.5059

40. CDP-diacylglycerol synthetase (n-C14:1), EC 2.7.7.41
   CTP + H+ + 1,2-ditetradec-7-enoyl-sn-glycerol 3-phosphate → CDP-1,2-ditetradec-7-enoylglycerol + Diphosphate  (cytoplasm)
   Genes: g.1033.peg.3084

41. Phosphatidylglycerol synthase (n-C14:1), EC 2.7.8.5
   CDP-1,2-ditetradec-7-enoylglycerol + Glycerol 3-phosphate → CMP + H+ + Phosphatidylglycerophosphate (ditetradec-7-enoyl, n-C14:1)  (cytoplasm)
   Genes: g.1033.peg.37

42. phosphatidylglycerol phosphate phosphatase (n-C14:1), EC 3.1.3.27
   H2O + Phosphatidylglycerophosphate (ditetradec-7-enoyl, n-C14:1) → Phosphatidylglycerol (ditetradec-7-enoyl, n-C14:1) + phosphate  (cytoplasm)
   Genes: g.1033.peg.4531

43. Phosphatidylserine syntase (n-C14:1), EC 2.7.8.8
   CDP-1,2-ditetradec-7-enoylglycerol + L-serine → CMP + H+ + phosphatidylserine (ditetradec-7-enoyl, n-C14:1)  (cytoplasm)
   Genes: g.1033.peg.3889 or g.1033.peg.1012

44. Phosphatidylserine decarboxylase (n-C14:1), EC 4.1.1.65
   H+ + phosphatidylserine (ditetradec-7-enoyl, n-C14:1) → CO2 + phosphatidylethanolamine (ditetradec-7-enoyl, n-C14:1)  (cytoplasm)
   Genes: g.1033.peg.4109

45. Lysophospholipase L1 (2-acylglycerophosphotidate, n-C14:1), EC 3.1.1.5
   1-tetradec-7-enoyl-sn-glycerol 3-phosphate + H2O → Glycerol 3-phosphate + H+ + tetradecenoate (n-C14:1)  (cytoplasm)
   Genes: g.1033.peg.826 or g.1033.peg.4343

46. glycerol-3-phosphate acyltransferase (C16:0), EC 2.3.1.15
   Glycerol 3-phosphate + Palmitoyl-ACP (n-C16:0ACP) → 1-hexadecanoyl-sn-glycerol 3-phosphate + acyl carrier protein  (cytoplasm)
   Genes: g.1033.peg.3953 or (g.1033.peg.3241 and g.1033.peg.3545)

47. palmitoyl-1-acylglycerol-3-phosphate O-acyltransferase, EC 2.3.1.51
   1-hexadecanoyl-sn-glycerol 3-phosphate + Palmitoyl-CoA (n-C16:0CoA) → CoA + 1,2-dihexadecanoyl-sn-glycerol 3-phosphate  (cytoplasm)
   Genes: g.1033.peg.3857 or g.1033.peg.5028 or g.1033.peg.5059

48. CDP-diacylglycerol synthetase (n-C16:0), EC 2.7.7.41
   CTP + H+ + 1,2-dihexadecanoyl-sn-glycerol 3-phosphate → CDP-1,2-dihexadecanoylglycerol + Diphosphate  (cytoplasm)
   Genes: g.1033.peg.3084

49. Phosphatidylglycerol synthase (n-C16:0), EC 2.7.8.5
   CDP-1,2-dihexadecanoylglycerol + Glycerol 3-phosphate → CMP + H+ + Phosphatidylglycerophosphate (dihexadecanoyl, n-C16:0)  (cytoplasm)
   Genes: g.1033.peg.37

50. phosphatidylglycerol phosphate phosphatase (n-C16:0), EC 3.1.3.27
   H2O + Phosphatidylglycerophosphate (dihexadecanoyl, n-C16:0) → Phosphatidylglycerol (dihexadecanoyl, n-C16:0) + phosphate  (cytoplasm)
   Genes: g.1033.peg.4531

51. Phosphatidylserine syntase (n-C16:0), EC 2.7.8.8
   CDP-1,2-dihexadecanoylglycerol + L-serine → CMP + H+ + phosphatidylserine (dihexadecanoyl, n-C16:0)  (cytoplasm)
   Genes: g.1033.peg.3889 or g.1033.peg.1012

52. Phosphatidylserine decarboxylase (n-C16:0), EC 4.1.1.65
   H+ + phosphatidylserine (dihexadecanoyl, n-C16:0) → CO2 + phosphatidylethanolamine (dihexadecanoyl, n-C16:0)  (cytoplasm)
   Genes: g.1033.peg.4109

53. 1-hexadecanoyl-sn-glycerol 3-phosphate O-acyltransferase (n-C16:0), EC 2.3.1.51
   1-hexadecanoyl-sn-glycerol 3-phosphate + Palmitoyl-ACP (n-C16:0ACP) → acyl carrier protein + 1,2-dihexadecanoyl-sn-glycerol 3-phosphate  (cytoplasm)
   Genes: g.1033.peg.3857 or g.1033.peg.5028 or g.1033.peg.5059

54. Lysophospholipase L1 (2-acylglycerophosphotidate, n-C16:0), EC 3.1.1.5
   1-hexadecanoyl-sn-glycerol 3-phosphate + H2O → Glycerol 3-phosphate + H+ + Hexadecanoate (n-C16:0)  (cytoplasm)
   Genes: g.1033.peg.4343 or g.1033.peg.826

55. glycerol-3-phosphate acyltransferase (C16:1), EC 2.3.1.15
   Glycerol 3-phosphate + cis-hexadec-9-enoyl-[acyl-carrier protein] (n-C16:1) → 1-hexadec-9-enoyl-sn-glycerol 3-phosphate + acyl carrier protein  (cytoplasm)
   Genes: g.1033.peg.3953 or (g.1033.peg.3545 and g.1033.peg.3241)

56. 1-hexadec-7-enoyl-sn-glycerol 3-phosphate O-acyltransferase (n-C16:1), EC 2.3.1.51
   1-hexadec-9-enoyl-sn-glycerol 3-phosphate + cis-hexadec-9-enoyl-[acyl-carrier protein] (n-C16:1) → acyl carrier protein + 1,2-dihexadec-9-enoyl-sn-glycerol 3-phosphate  (cytoplasm)
   Genes: g.1033.peg.5028 or g.1033.peg.3857 or g.1033.peg.5059

57. CDP-diacylglycerol synthetase (n-C16:1), EC 2.7.7.41
   CTP + H+ + 1,2-dihexadec-9-enoyl-sn-glycerol 3-phosphate → CDP-1,2-dihexadec-9-enoylglycerol + Diphosphate  (cytoplasm)
   Genes: g.1033.peg.3084

58. Phosphatidylglycerol synthase (n-C16:1), EC 2.7.8.5
   CDP-1,2-dihexadec-9-enoylglycerol + Glycerol 3-phosphate → CMP + H+ + Phosphatidylglycerophosphate (dihexadec-9-enoyl, n-C16:1)  (cytoplasm)
   Genes: g.1033.peg.37

59. phosphatidylglycerol phosphate phosphatase (n-C16:1), EC 3.1.3.27
   H2O + Phosphatidylglycerophosphate (dihexadec-9-enoyl, n-C16:1) → Phosphatidylglycerol (dihexadec-9-enoyl, n-C16:1) + phosphate  (cytoplasm)
   Genes: g.1033.peg.4531

60. Phosphatidylserine syntase (n-C16:1), EC 2.7.8.8
   CDP-1,2-dihexadec-9-enoylglycerol + L-serine → CMP + H+ + phosphatidylserine (dihexadec-9-enoyl, n-C16:1)  (cytoplasm)
   Genes: g.1033.peg.1012 or g.1033.peg.3889

61. Phosphatidylserine decarboxylase (n-C16:1), EC 4.1.1.65
   H+ + phosphatidylserine (dihexadec-9-enoyl, n-C16:1) → CO2 + phosphatidylethanolamine (dihexadec-9enoyl, n-C16:1)  (cytoplasm)
   Genes: g.1033.peg.4109

62. Lysophospholipase L1 (2-acylglycerophosphotidate, n-C16:1), EC 3.1.1.5
   1-hexadec-9-enoyl-sn-glycerol 3-phosphate + H2O → Glycerol 3-phosphate + H+ + Hexadecenoate (n-C16:1)  (cytoplasm)
   Genes: g.1033.peg.826 or g.1033.peg.4343

63. glycerol-3-phosphate acyltransferase (C18:0), EC 2.3.1.15
   Glycerol 3-phosphate + Octadecanoyl-ACP (n-C18:0ACP) → 1-octadecanoyl-sn-glycerol 3-phosphate + acyl carrier protein  (cytoplasm)
   Genes: g.1033.peg.3953 or (g.1033.peg.3545 and g.1033.peg.3241)

64. stearoyl-1-acylglycerol-3-phosphate O-acyltransferase, EC 2.3.1.51
   1-octadecanoyl-sn-glycerol 3-phosphate + Stearoyl-CoA (n-C18:0CoA) → CoA + 1,2-dioctadecanoyl-sn-glycerol 3-phosphate  (cytoplasm)
   Genes: g.1033.peg.5028 or g.1033.peg.3857 or g.1033.peg.5059

65. CDP-diacylglycerol synthetase (n-C18:0), EC 2.7.7.41
   CTP + H+ + 1,2-dioctadecanoyl-sn-glycerol 3-phosphate → CDP-1,2-dioctadecanoylglycerol + Diphosphate  (cytoplasm)
   Genes: g.1033.peg.3084

66. Phosphatidylglycerol synthase (n-C18:0), EC 2.7.8.5
   CDP-1,2-dioctadecanoylglycerol + Glycerol 3-phosphate → CMP + H+ + Phosphatidylglycerophosphate (dioctadecanoyl, n-C18:0)  (cytoplasm)
   Genes: g.1033.peg.37

67. phosphatidylglycerol phosphate phosphatase (n-C18:0), EC 3.1.3.27
   H2O + Phosphatidylglycerophosphate (dioctadecanoyl, n-C18:0) → Phosphatidylglycerol (dioctadecanoyl, n-C18:0) + phosphate  (cytoplasm)
   Genes: g.1033.peg.4531

68. Phosphatidylserine syntase (n-C18:0), EC 2.7.8.8
   CDP-1,2-dioctadecanoylglycerol + L-serine → CMP + H+ + phosphatidylserine (dioctadecanoyl, n-C18:0)  (cytoplasm)
   Genes: g.1033.peg.1012 or g.1033.peg.3889

69. Phosphatidylserine decarboxylase (n-C18:0), EC 4.1.1.65
   H+ + phosphatidylserine (dioctadecanoyl, n-C18:0) → CO2 + phosphatidylethanolamine (dioctadecanoyl, n-C18:0)  (cytoplasm)
   Genes: g.1033.peg.4109

70. 1-octadecanoyl-sn-glycerol 3-phosphate O-acyltransferase (n-C18:0), EC 2.3.1.51
   1-octadecanoyl-sn-glycerol 3-phosphate + Octadecanoyl-ACP (n-C18:0ACP) → acyl carrier protein + 1,2-dioctadecanoyl-sn-glycerol 3-phosphate  (cytoplasm)
   Genes: g.1033.peg.5028 or g.1033.peg.3857 or g.1033.peg.5059

71. Lysophospholipase L1 (2-acylglycerophosphotidate, n-C18:0), EC 3.1.1.5
   1-octadecanoyl-sn-glycerol 3-phosphate + H2O → Glycerol 3-phosphate + H+ + octadecanoate (n-C18:0)  (cytoplasm)
   Genes: g.1033.peg.4343 or g.1033.peg.826

72. glycerol-3-phosphate acyltransferase (C18:1), EC 2.3.1.15
   Glycerol 3-phosphate + cis-octadec-11-enoyl-[acyl-carrier protein] (n-C18:1) → 1-octadec-11-enoyl-sn-glycerol 3-phosphate + acyl carrier protein  (cytoplasm)
   Genes: g.1033.peg.3953 or (g.1033.peg.3545 and g.1033.peg.3241)

73. 1-octadec-7-enoyl-sn-glycerol 3-phosphate O-acyltransferase (n-C18:1), EC 2.3.1.51
   1-octadec-11-enoyl-sn-glycerol 3-phosphate + cis-octadec-11-enoyl-[acyl-carrier protein] (n-C18:1) → acyl carrier protein + 1,2-dioctadec-11-enoyl-sn-glycerol 3-phosphate  (cytoplasm)
   Genes: g.1033.peg.5059 or g.1033.peg.5028 or g.1033.peg.3857

74. CDP-diacylglycerol synthetase (n-C18:1), EC 2.7.7.41
   CTP + H+ + 1,2-dioctadec-11-enoyl-sn-glycerol 3-phosphate → CDP-1,2-dioctadec-11-enoylglycerol + Diphosphate  (cytoplasm)
   Genes: g.1033.peg.3084

75. Phosphatidylglycerol synthase (n-C18:1), EC 2.7.8.5
   CDP-1,2-dioctadec-11-enoylglycerol + Glycerol 3-phosphate → CMP + H+ + Phosphatidylglycerophosphate (dioctadec-11-enoyl, n-C18:1)  (cytoplasm)
   Genes: g.1033.peg.37

76. phosphatidylglycerol phosphate phosphatase (n-C18:1), EC 3.1.3.27
   H2O + Phosphatidylglycerophosphate (dioctadec-11-enoyl, n-C18:1) → Phosphatidylglycerol (dioctadec-11-enoyl, n-C18:1) + phosphate  (cytoplasm)
   Genes: g.1033.peg.4531

77. Phosphatidylserine syntase (n-C18:1), EC 2.7.8.8
   CDP-1,2-dioctadec-11-enoylglycerol + L-serine → CMP + H+ + phosphatidylserine (dioctadec-11-enoyl, n-C18:1)  (cytoplasm)
   Genes: g.1033.peg.1012 or g.1033.peg.3889

78. Phosphatidylserine decarboxylase (n-C18:1), EC 4.1.1.65
   H+ + phosphatidylserine (dioctadec-11-enoyl, n-C18:1) → CO2 + phosphatidylethanolamine (dioctadec-11-enoyl, n-C18:1)  (cytoplasm)
   Genes: g.1033.peg.4109

79. Lysophospholipase L1 (2-acylglycerophosphotidate, n-C18:1), EC 3.1.1.5
   1-octadec-11-enoyl-sn-glycerol 3-phosphate + H2O → Glycerol 3-phosphate + H+ + octadecenoate (n-C18:1)  (cytoplasm)
   Genes: g.1033.peg.826 or g.1033.peg.4343

80. anteisopentadecanoyl-glycerol-3-phosphate O-acyltransferase, EC 2.3.1.15
   fa4coa,Anteiso-C15:0 CoA Anteisopentadecanoyl-CoA + Glycerol 3-phosphate + H+ → 1-anteisopentadecanoyl-sn-glycerol 3-phosphate (12-methyl-tetradecanoyl, anteiso-C15) + CoA  (cytoplasm)
   Genes: g.1033.peg.3953 or (g.1033.peg.3241 and g.1033.peg.3545)

81. anteisopentadecanoyl-1-acylglycerol-3-phosphate O-acyltransferase, EC 2.3.1.51
   1-anteisopentadecanoyl-sn-glycerol 3-phosphate (12-methyl-tetradecanoyl, anteiso-C15) + fa4coa,Anteiso-C15:0 CoA Anteisopentadecanoyl-CoA → CoA + H+ + 1,2-dianteisopentadecanoyl-sn-glycerol 3-phosphate (12-methyl-tetradecanoyl, anteiso-C15)  (cytoplasm)
   Genes: g.1033.peg.3857 or g.1033.peg.5028 or g.1033.peg.5059

82. anteisopentadecanoyl-phosphatidate cytidylyltransferase, EC 2.7.7.41
   CTP + H+ + 1,2-dianteisopentadecanoyl-sn-glycerol 3-phosphate (12-methyl-tetradecanoyl, anteiso-C15) → CDP-1,2-dianteisopentadecanoylglycerol (12-methyl-tetradecanoyl, anteiso-C15) + Diphosphate  (cytoplasm)
   Genes: g.1033.peg.3084

83. anteisopentadecanoyl-CDPdiacylglycerolsn-glycerol-3-phosphate 3-phosphatidyltransferase, EC 2.7.8.5
   CDP-1,2-dianteisopentadecanoylglycerol (12-methyl-tetradecanoyl, anteiso-C15) + Glycerol 3-phosphate → CMP + H+ + Phosphatidylglycerophosphate (12-methyl-tetradecanoyl, anteiso-C15)  (cytoplasm)
   Genes: g.1033.peg.37

84. anteisopentadecanoyl-Phosphatidylglycerophosphate phosphohydrolase, EC 3.1.3.27
   H2O + Phosphatidylglycerophosphate (12-methyl-tetradecanoyl, anteiso-C15) → Phosphatidylglycerol (12-methyl-tetradecanoyl, anteiso-C15) + phosphate  (cytoplasm)
   Genes: g.1033.peg.4531

85. anteisopentadecanoyl-CDPdiacylglycerol-serine O-phosphatidyltransferase, EC 2.7.8.8
   CDP-1,2-dianteisopentadecanoylglycerol (12-methyl-tetradecanoyl, anteiso-C15) + L-serine → CMP + H+ + Phosphatidylserine (12-methyl-tetradecanoyl, anteiso-C15)  (cytoplasm)
   Genes: g.1033.peg.1012 or g.1033.peg.3889

86. anteisopentadecanoyl-phosphatidylserine decarboxylase, EC 4.1.1.65
   H+ + Phosphatidylserine (12-methyl-tetradecanoyl, anteiso-C15) → CO2 + Phosphatidylethanolamine (12-methyl-tetradecanoyl, anteiso-C15)  (cytoplasm)
   Genes: g.1033.peg.4109

87. anteisoheptadecanoyl-glycerol-3-phosphate O-acyltransferase, EC 2.3.1.15
   fa12coa,Anteiso-C17:0 CoA Anteisoheptadecanoyl-CoA + Glycerol 3-phosphate → 1-anteisoheptadecanoyl-sn-glycerol 3-phosphate (14-methyl-hexadecanoyl, anteiso-C17) + CoA  (cytoplasm)
   Genes: g.1033.peg.3953 or (g.1033.peg.3545 and g.1033.peg.3241)

88. anteisoheptadecanoyl-1-acylglycerol-3-phosphate O-acyltransferase, EC 2.3.1.51
   1-anteisoheptadecanoyl-sn-glycerol 3-phosphate (14-methyl-hexadecanoyl, anteiso-C17) + fa12coa,Anteiso-C17:0 CoA Anteisoheptadecanoyl-CoA → CoA + 1,2-dianteisoheptadecanoyl-sn-glycerol 3-phosphate (14-methyl-hexadecanoyl, anteiso-C17)  (cytoplasm)
   Genes: g.1033.peg.3857 or g.1033.peg.5028 or g.1033.peg.5059

89. anteisoheptadecanoyl-phosphatidate cytidylyltransferase, EC 2.7.7.41
   CTP + H+ + 1,2-dianteisoheptadecanoyl-sn-glycerol 3-phosphate (14-methyl-hexadecanoyl, anteiso-C17) → CDP-1,2-dianteisoheptadecanoylglycerol (14-methyl-hexadecanoyl, anteiso-C17) + Diphosphate  (cytoplasm)
   Genes: g.1033.peg.3084

90. anteisoheptadecanoyl-CDPdiacylglycerolsn-glycerol-3-phosphate 3-phosphatidyltransferase, EC 2.7.8.5
   CDP-1,2-dianteisoheptadecanoylglycerol (14-methyl-hexadecanoyl, anteiso-C17) + Glycerol 3-phosphate → CMP + H+ + Phosphatidylglycerophosphate (14-methyl-hexadecanoyl, anteiso-C17)  (cytoplasm)
   Genes: g.1033.peg.37

91. anteisoheptadecanoyl-Phosphatidylglycerophosphate phosphohydrolase, EC 3.1.3.27
   H2O + Phosphatidylglycerophosphate (14-methyl-hexadecanoyl, anteiso-C17) → Phosphatidylglycerol (14-methyl-hexadecanoyl, anteiso-C17) + phosphate  (cytoplasm)
   Genes: g.1033.peg.4531

92. anteisoheptadecanoyl-CDPdiacylglycerol-serine O-phosphatidyltransferase, EC 2.7.8.8
   CDP-1,2-dianteisoheptadecanoylglycerol (14-methyl-hexadecanoyl, anteiso-C17) + L-serine → CMP + H+ + Phosphatidylserine (14-methyl-hexadecanoyl, anteiso-C17)  (cytoplasm)
   Genes: g.1033.peg.1012 or g.1033.peg.3889